Pantothenate and CoA biosynthesis - Methanococcus maripaludis S2
KEGG pathway mmp00770
Organism: Methanococcus maripaludis S2 (Prokaryotes > Archaea > Methanobacteriota > Methanococcus)
Derived from the reference map by orthology, which does not show that the pathway is active here.
Class: Metabolism > Metabolism of cofactors and vitamins

Coenzyme A biosynthesis, archaea, 2-oxoisovalerate => 4-phosphopantoate => CoA (module M00914, partly present):
1) 3-Methyl-2-oxobutanoic acid => 2-Dehydropantoate. Reaction R01226. No gene is listed for this step.
2) 2-Dehydropantoate <=> (R)-Pantoate. (R)-Pantoate + NADP+ <=> 2-Dehydropantoate + NADPH + H+ (R02472, EC 1.1.1.169). Catalysed by 2-dehydropantoate 2-reductase: MMP0672.
3) (R)-Pantoate => (R)-4-Phosphopantoate. ATP + (R)-Pantoate <=> ADP + (R)-4-Phosphopantoate (R09378, EC 2.7.1.169). Catalysed by pantoate kinase: MMP0398.
4) (R)-4-Phosphopantoate => D-4'-Phosphopantothenate. ATP + (R)-4-Phosphopantoate + beta-Alanine <=> AMP + Diphosphate + D-4'-Phosphopantothenate (R09379, EC 6.3.2.36). Catalysed by 4-phosphopantoate---beta-alanine ligase: MMP1306.
5) D-4'-Phosphopantothenate => (R)-4'-Phosphopantothenoyl-L-cysteine. CTP + D-4'-Phosphopantothenate + L-Cysteine <=> CMP + Diphosphate + (R)-4'-Phosphopantothenoyl-L-cysteine (R04231, EC 6.3.2.5). Catalysed by phosphopantothenoylcysteine decarboxylase / phosphopantothenate---cysteine ligase: MMP1606.
6) (R)-4'-Phosphopantothenoyl-L-cysteine => Pantetheine 4'-phosphate. (R)-4'-Phosphopantothenoyl-L-cysteine <=> Pantetheine 4'-phosphate + CO2 (R03269, EC 4.1.1.36). Catalysed by phosphopantothenoylcysteine decarboxylase / phosphopantothenate---cysteine ligase: MMP1606.
7) Pantetheine 4'-phosphate <=> Dephospho-CoA. ATP + Pantetheine 4'-phosphate <=> Diphosphate + Dephospho-CoA (R03035, EC 2.7.7.3). Catalysed by pantetheine-phosphate adenylyltransferase: coaD (MMP1093).
8) Dephospho-CoA => CoA. GTP + Dephospho-CoA <=> GDP + CoA (R12608, EC 2.7.1.237). Catalysed by GTP-dependent dephospho-CoA kinase: MMP0442.

Further reactions:
* L-Valine <=> 3-Methyl-2-oxobutanoic acid. L-Valine + 2-Oxoglutarate <=> 3-Methyl-2-oxobutanoic acid + L-Glutamate (R01214, EC 2.6.1.42). Catalysed by branched-chain amino acid aminotransferase: MMP0132.
* L-Aspartate => beta-Alanine. L-Aspartate <=> beta-Alanine + CO2 (R00489, EC 4.1.1.11). Catalysed by tyrosine decarboxylase / aspartate 1-decarboxylase: MMP0131.
* Pyruvate => (S)-2-Acetolactate. (S)-2-Acetolactate + CO2 <=> 2 Pyruvate (R00226, EC 2.2.1.6). Catalysed by acetolactate synthase I/II/III large subunit: ilvB (MMP0650), MMP0142; acetolactate synthase I/III small subunit: ilvN (MMP0651).
* (S)-2-Acetolactate => (R)-2,3-Dihydroxy-3-methylbutanoate. (R)-2,3-Dihydroxy-3-methylbutanoate + NADP+ <=> (S)-2-Acetolactate + NADPH + H+ (R04439, EC 1.1.1.86). Catalysed by ketol-acid reductoisomerase: ilvC (MMP0654).
* (R)-2,3-Dihydroxy-3-methylbutanoate => 3-Methyl-2-oxobutanoic acid. (R)-2,3-Dihydroxy-3-methylbutanoate <=> 3-Methyl-2-oxobutanoic acid + H2O (R04441, EC 4.2.1.9). Catalysed by dihydroxy-acid dehydratase: ilvD (MMP0318).

Modules complete in this genome:
* Valine/isoleucine biosynthesis, pyruvate => valine / 2-oxobutanoate => isoleucine (M00019)
